Organism: Rattus norvegicus
Category: Metabolic
Propagated by homology from PW019643

Description:
A triglyceride (TG, triacylglycerol, TAG, or triacylglyceride) is an ester derived from glycerol and three fatty acids. Triglycerides are the main constituents of body fat in humans and other animals, as well as vegetable fat. They are also present in the blood to enable the bidirectional transference of adipose fat and blood glucose from the liver, and are a major component of human skin oils. (Wikipedia) De novo biosynthesis of triglycerides is also known as the phosphatidic acid pathway, and it is mainly associated with the liver and adipose tissue. All membrane-localized enzymes are coloured dark green in the image. First, dihydroxyacetone phosphate (or glycerone phosphate) from glycolysis is used by the cytosolic enzyme glycerol-3-phosphate dehydrogenase [NAD(+)] to synthesize sn-glycerol 3-phosphate. Second, the mitochondrial outer membrane enzyme glycerol-3-phosphate acyltransferase esterifies an acyl-group to the sn-1 position of sn-glycerol 3-phosphate to form 1-acyl-sn-glycerol 3-phosphate (lysophosphatidic acid or LPA). The next three steps are localized to the endoplasmic reticulum membrane. The enzyme 1-acyl-sn-glycerol-3-phosphate acyltransferase converts LPA into phosphatidic acid (1,2-diacyl-sn-glycerol 3-phosphate) by esterifying an acyl-group to the sn-2 position of the glycerol backbone. Next, magnesium-dependent phosphatidate phosphatase catalyzes the conversion of phosphatidic acid into diacylglycerol. Last, the enzyme diacylglycerol O-acyltransferase synthesizes triacylglycerol from diacylglycerol and a fatty acyl-CoA.

Proteins:
Glycerol-3-phosphate dehydrogenase [NAD(+)], cytoplasmic (Gpd1, Q5I0F4)

Metabolites:
Coenzyme A; DG(18:0/20:4(8Z,11Z,14Z,17Z)/0:0); Dihydroxyacetone phosphate; Eicosanoyl-CoA; Eicosatetraenoyl-CoA; Glycerol 3-phosphate; Hydrogen Ion; LysoPA(18:0/0:0); NAD; NADH; PA(18:0/20:4(8Z,11Z,14Z,17Z)); Phosphate; Stearoyl-CoA; TG(18:0/20:4(8Z,11Z,14Z,17Z)/20:0); Water

Reactions among these elements:
1. Dihydroxyacetone phosphate + NADH => Glycerol 3-phosphate + NAD; catalyst: Glycerol-3-phosphate dehydrogenase [NAD(+)], cytoplasmic
2. Stearoyl-CoA + Glycerol 3-phosphate => Coenzyme A + LysoPA(18:0/0:0); catalyst: Glycerol-3-phosphate acyltransferase (Gpat2), glycerol-3-phosphate acyltransferase
3. LysoPA(18:0/0:0) + Eicosatetraenoyl-CoA => Coenzyme A + PA(18:0/20:4(8Z,11Z,14Z,17Z)); catalyst: 1-Acyl-sn-glycerol-3-phosphate acyltransferase
4. PA(18:0/20:4(8Z,11Z,14Z,17Z)) + Water => DG(18:0/20:4(8Z,11Z,14Z,17Z)/0:0) + Phosphate; catalyst: Phosphatidate phosphatase
5. DG(18:0/20:4(8Z,11Z,14Z,17Z)/0:0) + Eicosanoyl-CoA => TG(18:0/20:4(8Z,11Z,14Z,17Z)/20:0) + Coenzyme A; catalyst: Diacylglycerol O-acyltransferase

Pathway: De Novo Triacylglycerol Biosynthesis TG(18:0/20:4(8Z,11Z,14Z,17Z)/20:0) (PW170442)